Pyrimidine catabolism in Acinetobacter baumannii AB 1650 8
Subsystem of AGORA2 Acinetobacter baumannii AB 1650 8, a genome-scale metabolic model of Acinetobacter baumannii AB 1650 8, version 2.01. It holds 8 reactions and 5 genes.

1. DUTP Diphosphatase, EC 3.6.1.-, 3.6.1.23, 3.6.1.9
   dUTP + H2O → dUMP + H+ + Diphosphate  (cytosol)
   Genes: B746_RS0110960

2. 5-Nucleotidase (dUMP), EC 3.1.3.5, 3.1.3.89
   dUMP + H2O → Deoxyuridine + phosphate  (cytosol)
   Genes: B746_RS0112575 or (B746_RS0114905 or B746_RS0114855)

3. 5-Nucleotidase (dCMP), EC 3.1.3.5, 3.1.3.89
   dCMP + H2O → Deoxycytidine + phosphate  (cytosol)
   Genes: B746_RS0112575

4. 5-Nucleotidase (CMP), EC 3.1.3.5, 3.1.3.91
   CMP + H2O → Cytidine + phosphate  (cytosol)
   Genes: B746_RS0112575

5. pyrimidine nucleoside phosphorylase cytosine, EC 2.4.2.2
   cytosine + alpha-D-Ribose 1-phosphate ⇌ Cytidine + phosphate  (cytosol)

6. 5-Nucleotidase (dTMP), EC 3.1.3.35, 3.1.3.5, 3.1.3.89
   dTMP + H2O → phosphate + Thymidine  (cytosol)
   Genes: B746_RS0112575

7. P1,P4-Bis(5-nucleosyl)-tetraphosphate nucleotidohydrolase, EC 3.6.1.17
   H2O + P1,P4-Bis(5-uridyl) tetraphosphate; UppppU ⇌ 2 H+ + UMP + UTP  (cytosol)
   Genes: B746_RS0100205

8. 5-Nucleotidase (UMP), EC 3.1.3.5
   H2O + UMP → phosphate + Uridine  (cytosol)
   Genes: B746_RS0112575